Gut microbiome atlas model msp_0135: Peptidoglycan biosynthesis
Organism: [Clostridium] clostridioforme 2 (metagenomic species pangenome msp_0135)
7 reactions.
The model file names no subsystems; reactions are grouped by the subsystem or pathway that their identifiers have in BiGG, VMH, KEGG or MetaCyc, so a group may be only a fragment of its pathway.

- ATP + Ala-Ala + UDP-N-acetylmuramoyl-L-alanyl-D-glutamyl-L-lysine → ADP + Phosphate + H+ + UDP-N-acetylmuramoyl-L-alanyl-D-glutamyl-L-lysyl-D-alanyl-D-alanine in the cytosol. UDP-N-acetylmuramoyl-L-alanyl-D-glutamyl-L-lysine:alanyl-D-alanine (EC 6.3.2.10), no gene assigned.
- ATP + Ala-Ala + UDP-N-acetylmuramoyl-L-alanyl-gamma-D-glutamyl-L-lysine → ADP + Phosphate + H+ + UDPMurAc(oyl-L-Ala-D-gamma-Glu-L-Lys-D-Ala-D-Ala) in the cytosol. UDP-N-acetylmuramoyl-L-alanyl-D-glutamyl-L-lysine:alanyl-D-alanine (EC 6.3.2.10), no gene assigned.
- H2O + Bactoprenyl diphosphate → Phosphate + H+ + Undecaprenylphosphate in the cytosol. Undecaprenyl-diphosphate phosphohydrolase (EC 3.6.1.27), no gene assigned.
- Undecaprenylphosphate + UDP-N-acetylmuramoyl-L-alanyl-D-glutamyl-6-carboxy-L-lysyl-D-alanyl- D-alanine ⇌ UMP + Undecaprenyl-diphospho-N-acetylmuramoyl-L-alanyl-D-glutamyl-meso-2-6-diaminopimeloyl-D-alanyl-D-alanine in the cytosol. UDPMurAc(oyl-L-Ala-D-gamma-Glu-L-Lys-D-Ala-D-Ala):undecaprenyl- (EC 2.7.8.13), no gene assigned.
- UDP-N-acetylglucosamine + Undecaprenyl-diphospho-N-acetylmuramoyl-L-alanyl-D-glutamyl-meso-2-6-diaminopimeloyl-D-alanyl-D-alanine ⇌ UDP + Undecaprenyl-diphospho-N-acetylmuramoyl--N-acetylglucosamine-L-ala-D-glu-meso-2-6-diaminopimeloyl-D-ala-D-ala in the cytosol. UDP-N-acetylglucosamine-N-acetylmuramyl-(pentapeptide)pyrophosphoryl-undecaprenol N-acetylglucosamine transferase (EC 2.4.1.227), no gene assigned.
- UDP-N-acetylglucosamine + MurAc(oyl-L-Ala-D-gamma-Glu-L-Lys-D-Ala-D-Ala)-diphospho- undecaprenol ⇌ UDP + Undecaprenyl-diphospho-N-acetylmuramoyl-(N-acetylglucosamine)-L-alanyl-gamma-D-glutamyl-L-lysyl-D-alanyl-D-alanine in the cytosol. UDP-N-acetylglucosamine-N-acetylmuramyl-(pentapeptide)pyrophosphoryl-undecaprenol N-acetylglucosamine transferase (EC 2.4.1.227), no gene assigned.
- ATP + NH3 + Undecaprenyl-diphospho-N-acetylmuramoyl-(N-acetylglucosamine)-L-alanyl-gamma-D-glutamyl-L-lysyl-D-alanyl-D-alanine → ADP + Phosphate + H+ + Undecaprenyl-diphospho-N-acetylmuramoyl-(N-acetylglucosamine)-L-alanyl-D-isoglutaminyl-L-lysyl-D-alanyl-D-alanine in the cytosol. Undecaprenyl-diphospho-N-acetylmuramoyl-(N-acetylglucosamine)- (EC 6.3.1.2), no gene assigned.